Synthesis and degradation of ketone bodies in Bos taurus
Subsystem of Path2Models BMID000000140566, a genome-scale metabolic model of Bos taurus. It holds 5 reactions and 13 genes.
The model assigns no subsystems; reactions are grouped by the KEGG pathway of their KEGG reaction, so a group may be only a fragment of its pathway. Arrows are two-way because the pipeline did not curate directions.

1. (R)-3-Hydroxybutanoate:NAD+ oxidoreductase, EC 1.1.1.30
   (R)-3-hydroxybutanoate + NAD(+) <=> H(+) + NADH(2-) + acetoacetate  (intracellular)
   Genes: BDH2 or BDH1 or MetaCyc_515321_MONOMER or MetaCyc_534090_MONOMER

2. (S)-3-hydroxy-3-methylglutaryl-CoA acetoacetate-lyase (acetyl-CoA-forming), EC 4.1.3.4
   acetoacetate + acetyl-CoA(4-) <=> (3S)-3-hydroxy-3-methylglutaryl-CoA(5-)  (intracellular)
   Genes: HMGCL or MetaCyc_317658_MONOMER

3. acetyl-CoA:acetoacetyl-CoA C-acetyltransferase (thioester-hydrolysing, carboxymethyl-forming), EC 2.3.3.10, 4.1.3.5
   H(+) + CoA + (3S)-3-hydroxy-3-methylglutaryl-CoA(5-) <=> acetoacetyl-CoA(4-) + H2O + acetyl-CoA(4-)  (intracellular)
   Genes: HMGCS1 or HMGCS2

4. Acetyl-CoA:acetyl-CoA C-acetyltransferase, EC 2.3.1.16, 2.3.1.9
   CoA + acetoacetyl-CoA(4-) <=> 2 acetyl-CoA(4-)  (intracellular)
   Genes: ACAT1 or ACAT2

5. succinyl-CoA:acetoacetate CoA-transferase, EC 2.8.3.5
   acetoacetate + succinyl-CoA(5-) <=> acetoacetyl-CoA(4-) + succinate(2-)  (intracellular)
   Genes: LOC100297708 or LOC100297708 or OXCT1 or OXCT2